# Cardiolipin Biosynthesis CL(18:1(9Z)/18:3(6Z,9Z,12Z)/20:3(5Z,8Z,11Z)/20:3(8Z,11Z,14Z)) (SMP0084934, PW085952)

Organism: Caenorhabditis elegans
Category: Metabolic

## Summary
Cardiolipin (CL) is an important component of the inner mitochondrial membrane where it constitutes about 20% of the total lipid composition. It is essential for the optimal function of numerous enzymes that are involved in mitochondrial energy metabolism (Wikipedia). Cardiolipin biosynthesis occurs mainly in the mitochondria, but there also exists an alternative synthesis route for CDP-diacylglycerol that takes place in the endoplasmic reticulum. This second route may supplement this pathway. All membrane-localized enzymes are coloured dark green in the image. First, dihydroxyacetone phosphate (or glycerone phosphate) from glycolysis is used by the cytosolic enzyme glycerol-3-phosphate dehydrogenase [NAD(+)] to synthesize sn-glycerol 3-phosphate. Second, the mitochondrial outer membrane enzyme glycerol-3-phosphate acyltransferase esterifies an acyl-group to the sn-1 position of sn-glycerol 3-phosphate to form 1-acyl-sn-glycerol 3-phosphate (lysophosphatidic acid or LPA). Third, the enzyme 1-acyl-sn-glycerol-3-phosphate acyltransferase converts LPA into phosphatidic acid (PA or 1,2-diacyl-sn-glycerol 3-phosphate) by esterifying an acyl-group to the sn-2 position of the glycerol backbone. PA is then transferred to the inner mitochondrial membrane to continue cardiolipin synthesis. Fourth, magnesium-dependent phosphatidate cytidylyltransferase catalyzes the conversion of PA into CDP-diacylglycerol. Fifth, CDP-diacylglycerol--glycerol-3-phosphate 3-phosphatidyltransferase synthesizes phosphatidylglycerophosphate (PGP). Sixth, phosphatidylglycerophosphatase and protein-tyrosine phosphatase dephosphorylates PGP to form phosphatidylglycerol (PG). Last, cardiolipin synthase catalyzes the synthesis of cardiolipin by transferring a phosphatidyl group from a second CDP-diacylglycerol to PG.

## Reactions
1. NADH + Dihydroxyacetone phosphate + Hydrogen Ion => NAD + Glycerol 3-phosphate; enzyme: Glycerol-3-phosphate dehydrogenase [NAD(+)], cytoplasmic (gpdh-2)
2. Oleoyl-CoA + Glycerol 3-phosphate => Coenzyme A + LPA(18:1(9Z)/0:0); enzyme: Probable glycerol-3-phosphate acyltransferase, mitochondrial (acl-6)
3. LPA(18:1(9Z)/0:0) + gamma-Linolenoyl-CoA => Coenzyme A + PA(18:1(9Z)/18:3(6Z,9Z,12Z)); enzyme: Putative 1-acyl-sn-glycerol-3-phosphate acyltransferase acl-1 (acl-1)
4. Transport: PA(18:1(9Z)/18:3(6Z,9Z,12Z)) [Mitochondrial Outer Membrane] => PA(18:1(9Z)/18:3(6Z,9Z,12Z)) [Mitochondrial Inner Membrane]
5. Cytidine triphosphate + PA(18:1(9Z)/18:3(6Z,9Z,12Z)) => CDP-DG(18:1(9Z)/18:3(6Z,9Z,12Z)) + Pyrophosphate; enzyme: Phosphatidate cytidylyltransferase (cdgs-1); EC 2.7.7.41
6. CDP-DG(18:1(9Z)/18:3(6Z,9Z,12Z)) + Glycerol 3-phosphate => Cytidine monophosphate + PGP(18:1(9Z)/18:3(6Z,9Z,12Z)); enzyme: CDP-diacylglycerol--glycerol-3-phosphate 3-phosphatidyltransferase (pgs-1); EC 2.7.8.5
7. Water + PGP(18:1(9Z)/18:3(6Z,9Z,12Z)) => PG(18:1(9Z)/18:3(6Z,9Z,12Z)) + Phosphate; enzyme: Uncharacterized protein (F13D11.3)
8. PG(18:1(9Z)/18:3(6Z,9Z,12Z)) + CDP-DG(20:3(5Z,8Z,11Z)/20:3(8Z,11Z,14Z)) => Cytidine monophosphate + CL(18:1(9Z)/18:3(6Z,9Z,12Z)/20:3(5Z,8Z,11Z)/20:3(8Z,11Z,14Z)); enzyme: Probable cardiolipin synthase (CMP-forming) (crls-1)

## Linked pathways
Glycolysis via Dihydroxyacetone phosphate

## Proteins
Probable glycerol-3-phosphate dehydrogenase 2 (gpdh-2, P34517); Probable cardiolipin synthase (CMP-forming) (crls-1, O01916); Uncharacterized protein (F13D11.3, Q19388); CDP-diacylglycerol--glycerol-3-phosphate 3-phosphatidyltransferase (pgs-1, Q9BL79); Phosphatidate cytidylyltransferase (cdgs-1, P53439); Putative 1-acyl-sn-glycerol-3-phosphate acyltransferase acl-1 (acl-1, Q93841); Probable glycerol-3-phosphate acyltransferase, mitochondrial (acl-6, Q22949)

## Metabolites
CDP-DG(18:1(9Z)/18:3(6Z,9Z,12Z)); CDP-DG(20:3(5Z,8Z,11Z)/20:3(8Z,11Z,14Z)); CL(18:1(9Z)/18:3(6Z,9Z,12Z)/20:3(5Z,8Z,11Z)/20:3(8Z,11Z,14Z)); Coenzyme A; Cytidine monophosphate; Cytidine triphosphate; Dihydroxyacetone phosphate; Glycerol 3-phosphate; Hydrogen Ion; LPA(18:1(9Z)/0:0); NAD; NADH; Oleoyl-CoA; PA(18:1(9Z)/18:3(6Z,9Z,12Z)); PG(18:1(9Z)/18:3(6Z,9Z,12Z)); PGP(18:1(9Z)/18:3(6Z,9Z,12Z)); Phosphate; Pyrophosphate; Water; gamma-Linolenoyl-CoA